Vitamin B6 metabolism in Bifidobacterium longum
Subsystem of Bifidobacterium_longum_MODEL (pavan-kumar-s/community_modelling), a genome-scale metabolic model of Bifidobacterium longum. It holds 6 reactions and 5 genes.
The model file names no subsystems; reactions are grouped by the subsystem or pathway that their identifiers have in BiGG, VMH, KEGG or MetaCyc, so a group may be only a fragment of its pathway.

- ATP + Pyridoxal → ADP + Pyridoxal phosphate + H+ in the cytosol. ATP:pyridoxal 5'-phosphotransferase (EC 2.7.1.35), encoded by Bifidobacterium_longum.CDS.372. Rhea 10227, 10225; KEGG R00174; MetaNetX MNXR103361.
- H2O + 4-(Phosphonooxy)-threonine → Phosphate + 4-Hydroxy-L-threonine in the cytosol. O-Phospho-4-hydroxy-L-threonine phospho-lyase (adding water) (EC 4.2.3.1), encoded by Bifidobacterium_longum.CDS.258. Rhea 30662; KEGG R05086; MetaNetX MNXR95024.
- ATP + Pyridoxol → ADP + H+ + Pyridoxine phosphate in the cytosol. ATP:pyridoxine 5'-phosphotransferase (EC 2.7.1.-, 2.7.1.35), encoded by Bifidobacterium_longum.CDS.372. Rhea 25111, 25109; KEGG R01909; MetaNetX MNXR103362.
- ATP + PM → ADP + H+ + Pyridoxamine phosphate in the cytosol. ATP:pyridoxal 5'-phosphotransferase (EC 2.7.1.35), encoded by Bifidobacterium_longum.CDS.372. Rhea 25105, 25107; KEGG R02493; MetaNetX MNXR103357.
- L-Glutamine + Glyceraldehyde3-phosphate + D-Ribulose5-phosphate → 3 H2O + Phosphate + Pyridoxal phosphate + L-Glutamate + H+ in the cytosol. Pyridoxal 5-phosphate synthase, encoded by Bifidobacterium_longum.CDS.123 or Bifidobacterium_longum.CDS.124. KEGG R07456; MetaNetX MNXR103369.
- 2-Oxoglutarate + 4-(Phosphonooxy)-threonine ⇌ L-Glutamate + 2-Oxo-3-hydroxy-4-phosphobutanoate in the cytosol. O-Phospho-4-hydroxy-L-threonine:2-oxoglutarate aminotransferase (EC 2.6.1.52), encoded by Bifidobacterium_longum.CDS.1511. Rhea 16576; KEGG R05085; MetaNetX MNXR102169.

Genes: Bifidobacterium_longum.CDS.372, Bifidobacterium_longum.CDS.258, Bifidobacterium_longum.CDS.123, Bifidobacterium_longum.CDS.124, Bifidobacterium_longum.CDS.1511